Pathway: Metabolic pathways - Elizabethkingia meningoseptica (part 6 of 6)
KEGG pathway emg01100
Organism: Elizabethkingia meningoseptica (Prokaryotes > Bacteria > Bacteroidota > Elizabethkingia)
Projected from a reference pathway through KEGG orthologs, so not all of it need apply to this organism.

## Further reactions
- 7,8-Diaminononanoate <=> 8-Amino-7-(carboxyamino)nonanoate. 7,8-Diaminononanoate + CO2 <=> 8-Amino-7-(carboxyamino)nonanoate (R12933, EC 6.3.3.3). Catalysed by dethiobiotin synthetase: BBD33_16465.
- 3-Hydroxypimeloyl-CoA <=> 3-Oxopimeloyl-CoA. 3-Hydroxypimeloyl-CoA + NAD+ <=> 3-Oxopimeloyl-CoA + NADH + H+ (R05305, EC 1.1.1.35). Catalysed by 3-hydroxyacyl-CoA dehydrogenase: BBD33_11790.
- 3-Oxopimeloyl-CoA <=> Glutaryl-CoA. 3-Oxopimeloyl-CoA + CoA <=> Glutaryl-CoA + Acetyl-CoA (R05586, EC 2.3.1.16). Catalysed by acetyl-CoA acyltransferase: BBD33_11800.
- Biotin <=> Biotinyl-5'-AMP. ATP + Biotin <=> Diphosphate + Biotinyl-5'-AMP (R01074, EC 6.3.4.15). Catalysed by BirA family transcriptional regulator, biotin operon repressor / biotin---[acetyl-CoA-carboxylase] ligase: BBD33_02485.
- Biotinyl-5'-AMP <=> Holo-[carboxylase]. Biotinyl-5'-AMP + Apo-[carboxylase] <=> AMP + Holo-[carboxylase] (R05145, EC 6.3.4.15). Catalysed by BirA family transcriptional regulator, biotin operon repressor / biotin---[acetyl-CoA-carboxylase] ligase: BBD33_02485.
- HCO3- <=> CO2. HCO3- + H+ <=> CO2 + H2O (R10092, EC 4.2.1.1). Catalysed by carbonic anhydrase: BBD33_04770, BBD33_07715.
- Starch <=> alpha-D-Glucose. Starch + H2O <=> D-Glucose + Starch (R01790, EC 3.2.1.3). Catalysed by glucan 1,4-alpha-glucosidase: BBD33_04800, BBD33_12880.
- Starch <=> Dextrin. Starch <=> Dextrin + Maltose (R02112, EC 3.2.1.1). Catalysed by alpha-amylase: BBD33_05695.
- Maltodextrin <=> Maltose. Maltodextrin + H2O <=> Maltose (R11262, EC 3.2.1.1). Catalysed by alpha-amylase: BBD33_05695.
- Maltose <=> D-Glucose. Amylose + n D-Glucose <=> n Maltose (R05196, EC 2.4.1.25). Catalysed by 4-alpha-glucanotransferase: BBD33_01640.
- Tetrahydrobiopterin <=> 7,8-Dihydrobiopterin. Tetrahydrobiopterin + NADP+ <=> 7,8-Dihydrobiopterin + NADPH + H+ (R11765, EC 1.5.1.3). Catalysed by dihydrofolate reductase: BBD33_06385.
- Naringenin <=> Naringenin 7-O-beta-D-glucoside. Naringenin 7-O-beta-D-glucoside + H2O <=> Naringenin + beta-D-Glucose (R13081, EC 3.2.1.21). Catalysed by beta-glucosidase: BBD33_06610, BBD33_11145, BBD33_15510.
- L-2,4-Diaminobutanoate <=> 1,3-Diaminopropane. L-2,4-Diaminobutanoate <=> 1,3-Diaminopropane + CO2 (R07650, EC 4.1.1.86). Catalysed by L-2,4-diaminobutyrate decarboxylase: BBD33_15685.
- (S)-4-Hydroxymandelonitrile <=> Dhurrin. Dhurrin + H2O <=> (S)-4-Hydroxymandelonitrile + beta-D-Glucose (R10035, EC 3.2.1.21). Catalysed by beta-glucosidase: BBD33_06610, BBD33_11145, BBD33_15510.
- N-Acylsphingosine <=> Glucosylceramide. Glucosylceramide + H2O <=> D-Glucose + N-Acylsphingosine (R01498, EC 3.2.1.45). Catalysed by glucosylceramidase: BBD33_04625.
- Galactosylceramide <=> GM4. Galactosylceramide + N-Acetylneuraminate <=> GM4 + H2O (R04018, EC 3.2.1.18). Catalysed by sialidase-1: BBD33_05820.
- Galactosylceramide <=> Sulfatide. Sulfatide + H2O <=> Galactosylceramide + Sulfate (R04856, EC 3.1.6.8). Catalysed by arylsulfatase A: BBD33_08295.
- Propanoate <=> Propanoyl-CoA. ATP + Propanoate + CoA <=> AMP + Diphosphate + Propanoyl-CoA (R00925, EC 6.2.1.1). Catalysed by acetyl-CoA synthetase: BBD33_12330.
- D-Tagatose 6-phosphate <=> D-Tagatose 1,6-bisphosphate. D-Tagatose 6-phosphate + ATP <=> D-Tagatose 1,6-bisphosphate + ADP (R03236, EC 2.7.1.11). Catalysed by 6-phosphofructokinase 1: BBD33_00350.
- D-Tagatose 6-phosphate <=> D-Tagatose 1,6-bisphosphate. CTP + D-Tagatose 6-phosphate <=> CDP + D-Tagatose 1,6-bisphosphate (R03237, EC 2.7.1.11). Catalysed by 6-phosphofructokinase 1: BBD33_00350.
- D-Tagatose 6-phosphate <=> D-Tagatose 1,6-bisphosphate. UTP + D-Tagatose 6-phosphate <=> UDP + D-Tagatose 1,6-bisphosphate (R03238, EC 2.7.1.11). Catalysed by 6-phosphofructokinase 1: BBD33_00350.
- D-Tagatose 6-phosphate <=> D-Tagatose 1,6-bisphosphate. ITP + D-Tagatose 6-phosphate <=> IDP + D-Tagatose 1,6-bisphosphate (R03239, EC 2.7.1.11). Catalysed by 6-phosphofructokinase 1: BBD33_00350.
- Agmatine <=> N-Carbamoylputrescine. Agmatine + H2O <=> N-Carbamoylputrescine + Ammonia (R01416, EC 3.5.3.12). Catalysed by agmatine deiminase: BBD33_13365.
- 3,4-Dihydroxymandelaldehyde <=> 3,4-Dihydroxyphenylethyleneglycol. 3,4-Dihydroxyphenylethyleneglycol + NAD+ <=> 3,4-Dihydroxymandelaldehyde + NADH + H+ (R04880, EC 1.1.1.1). Catalysed by alcohol dehydrogenase, propanol-preferring: BBD33_07585.
- L-Glutamate 5-semialdehyde <=> L-Glutamate. L-Glutamate 5-semialdehyde + NAD+ + H2O <=> L-Glutamate + NADH + H+ (R00245, EC 1.2.1.88). Catalysed by 1-pyrroline-5-carboxylate dehydrogenase: BBD33_16040.
- 3'-Phosphoadenylyl sulfate <=> Adenylyl sulfate. 3'-Phosphoadenylyl sulfate + H2O <=> Adenylyl sulfate + Orthophosphate (R00508, EC 3.1.3.7). Catalysed by bifunctional oligoribonuclease and PAP phosphatase NrnA: BBD33_01970.
- Lactose <=> alpha-D-Glucose + D-Galactose. Lactose + H2O <=> alpha-D-Glucose + D-Galactose (R01678, EC 3.2.1.23). Catalysed by beta-galactosidase: BBD33_05745, BBD33_09840, BBD33_13280.
- Raffinose <=> Sucrose. Raffinose + H2O <=> D-Galactose + Sucrose (R01103, EC 3.2.1.22). Catalysed by alpha-galactosidase: BBD33_14110, BBD33_14140.
- Melibiose <=> D-Glucose. Melibiose + H2O <=> D-Galactose + D-Glucose (R01101, EC 3.2.1.22). Catalysed by alpha-galactosidase: BBD33_14110, BBD33_14140.
- D-Gal alpha 1->6D-Gal alpha 1->6D-Glucose <=> D-Galactose. D-Gal alpha 1->6D-Gal alpha 1->6D-Glucose + H2O <=> D-Galactose + Melibiose (R05549, EC 3.2.1.22). Catalysed by alpha-galactosidase: BBD33_14110, BBD33_14140.
- Raffinose <=> Stachyose. Stachyose + H2O <=> Raffinose + D-Galactose (R03634, EC 3.2.1.22). Catalysed by alpha-galactosidase: BBD33_14110, BBD33_14140.
- sn-Glycerol 3-phosphate <=> Glycerone phosphate. sn-Glycerol 3-phosphate + NAD+ <=> Glycerone phosphate + NADH + H+ (R00842, EC 1.1.1.94). Catalysed by glycerol-3-phosphate dehydrogenase (NAD(P)+): BBD33_15225.
- sn-Glycerol 3-phosphate <=> Glycerone phosphate. sn-Glycerol 3-phosphate + NADP+ <=> Glycerone phosphate + NADPH + H+ (R00844, EC 1.1.1.94). Catalysed by glycerol-3-phosphate dehydrogenase (NAD(P)+): BBD33_15225.
- sn-Glycerol 3-phosphate <=> Glycerol. ATP + Glycerol <=> ADP + sn-Glycerol 3-phosphate (R00847, EC 2.7.1.30). Catalysed by glycerol kinase: BBD33_10475.
- sn-Glycerol 3-phosphate <=> Glycerone phosphate. sn-Glycerol 3-phosphate + FAD <=> Glycerone phosphate + FADH2 (R00848, EC 1.1.5.3). Catalysed by glycerol-3-phosphate dehydrogenase: BBD33_10480.
- Phytic acid <=> D-myo-Inositol 1,2,4,5,6-pentakisphosphate. Phytic acid + H2O <=> D-myo-Inositol 1,2,4,5,6-pentakisphosphate + Orthophosphate (R03371, EC 3.1.3.8). Catalysed by 3-phytase: BBD33_13655.
- Lactosylceramide <=> Globotriaosylceramide. H2O + Globotriaosylceramide <=> D-Galactose + Lactosylceramide (R05961, EC 3.2.1.22). Catalysed by alpha-galactosidase: BBD33_14110, BBD33_14140.
- Globotriaosylceramide <=> Globoside. H2O + Globoside <=> N-Acetyl-D-galactosamine + Globotriaosylceramide (R05963, EC 3.2.1.52). Catalysed by hexosaminidase: BBD33_02070, BBD33_07130, BBD33_11115, BBD33_15000.
- GM3 <=> GM2. GM2 + H2O <=> GM3 + N-Acetyl-D-galactosamine (R06004, EC 3.2.1.52). Catalysed by hexosaminidase: BBD33_02070, BBD33_07130, BBD33_11115, BBD33_15000.
- 5-Dehydro-4-deoxy-D-glucuronate <=> (4S)-4,6-Dihydroxy-2,5-dioxohexanoate (R04383, EC 5.3.1.17). Catalysed by 4-deoxy-L-threo-5-hexosulose-uronate ketol-isomerase: BBD33_15205.
- CDP-diacylglycerol <=> Phosphatidylglycerophosphate. CDP-diacylglycerol + sn-Glycerol 3-phosphate <=> CMP + Phosphatidylglycerophosphate (R01801, EC 2.7.8.5). Catalysed by CDP-diacylglycerol---glycerol-3-phosphate 3-phosphatidyltransferase: BBD33_06520.
- Cardiolipin <=> Phosphatidylglycerol. 2 Phosphatidylglycerol <=> Cardiolipin + Glycerol (R07390, EC 2.7.8.-). Catalysed by cardiolipin synthase A/B: BBD33_14660.
- D-Glucose 6-phosphate <=> D-Glucose. ATP + D-Glucose <=> ADP + D-Glucose 6-phosphate (R00299, EC 2.7.1.2). Catalysed by glucokinase: BBD33_08660; glucokinase: BBD33_04940.
- D-Glucose 6-phosphate <=> D-Fructose 6-phosphate (R00771, EC 5.3.1.9). Catalysed by glucose-6-phosphate isomerase: BBD33_04305.
- Lactosylceramide <=> Glucosylceramide. Lactosylceramide + H2O <=> Glucosylceramide + D-Galactose (R03355, EC 3.2.1.23). Catalysed by beta-galactosidase: BBD33_05745, BBD33_09840, BBD33_13280.
- Lactosylceramide sulfate <=> Gangliotriaosylceramide-II3 sulfate. Gangliotriaosylceramide-II3 sulfate + H2O <=> Lactosylceramide sulfate + N-Acetyl-D-galactosamine (R12963, EC 3.2.1.52). Catalysed by hexosaminidase: BBD33_02070, BBD33_07130, BBD33_11115, BBD33_15000.
- Lactosylceramide <=> Lactosylceramide sulfate. Lactosylceramide sulfate + H2O <=> Lactosylceramide + Sulfate (R12961, EC 3.1.6.8). Catalysed by arylsulfatase A: BBD33_08295.
- Glutathione <=> Cys-Gly. Glutathione + H2O <=> Cys-Gly + L-Glutamate (R00494, EC 3.4.19.13). Catalysed by gamma-glutamyltranspeptidase / glutathione hydrolase: BBD33_14230.
- Cys-Gly <=> Glycine + L-Cysteine. Cys-Gly + H2O <=> L-Cysteine + Glycine (R00899, EC 3.4.11.1, 3.4.11.2, 3.4.13.-). Catalysed by leucyl aminopeptidase: BBD33_05600; aminopeptidase N: BBD33_00165, BBD33_00700; dipeptidase D: BBD33_15880.
- Glutathione <=> (5-L-Glutamyl)-L-amino acid. Glutathione + L-Amino acid <=> Cys-Gly + (5-L-Glutamyl)-L-amino acid (R01262, EC 2.3.2.2). Catalysed by gamma-glutamyltranspeptidase / glutathione hydrolase: BBD33_14230.
- R-S-Glutathione <=> R-S-Cysteinylglycine. R-S-Glutathione + H2O <=> R-S-Cysteinylglycine + L-Glutamate (R03916, EC 2.3.2.2). Catalysed by gamma-glutamyltranspeptidase / glutathione hydrolase: BBD33_14230.
- R-S-Cysteinylglycine <=> S-Substituted L-cysteine. R-S-Cysteinylglycine + H2O <=> S-Substituted L-cysteine + Glycine (R04951, EC 3.4.11.1, 3.4.11.2, 3.4.13.-). Catalysed by leucyl aminopeptidase: BBD33_05600; aminopeptidase N: BBD33_00165, BBD33_00700; dipeptidase D: BBD33_15880.
- Glutathione disulfide <=> Glutathione. Hydrogen peroxide + 2 Glutathione <=> Glutathione disulfide + 2 H2O (R00274, EC 1.11.1.9). Catalysed by glutathione peroxidase: BBD33_09830.
- L-Fucono-1,5-lactone <=> L-Fuconate. L-Fucono-1,5-lactone + H2O <=> L-Fuconate (R10689, EC 3.1.1.120). Catalysed by L-fucono-1,5-lactonase: BBD33_05550.
- Nitroalkane <=> Nitrite. Ethylnitronate + Oxygen + Reduced FMN <=> Acetaldehyde + Nitrite + FMN + H2O (R00025, EC 1.13.12.16). Catalysed by nitronate monooxygenase: BBD33_15875.
- Peptide <=> L-Proline. Peptide + H2O <=> L-Proline + Peptide (R00135, EC 3.4.11.5). Catalysed by proline iminopeptidase: BBD33_00920.
- 4-Hydroxy-2-oxoglutarate <=> Glyoxylate. 4-Hydroxy-2-oxoglutarate <=> Pyruvate + Glyoxylate (R00470, EC 4.1.3.42). Catalysed by 2-dehydro-3-deoxyphosphogluconate aldolase / (4S)-4-hydroxy-2-oxoglutarate aldolase: BBD33_02305, BBD33_16295.
- L-Asparagine <=> L-Aspartate. L-Asparagine + H2O <=> L-Aspartate + Ammonia (R00485, EC 3.5.1.1). Catalysed by L-asparaginase: BBD33_07160; L-asparaginase / beta-aspartyl-peptidase: BBD33_08790, BBD33_11685.
- L-Asparagine <=> L-Aspartate. ATP + L-Aspartate + L-Glutamine + H2O <=> AMP + Diphosphate + L-Asparagine + L-Glutamate (R00578, EC 6.3.5.4). Catalysed by asparagine synthase (glutamine-hydrolysing): asnB (BBD33_15945).
- ITP <=> IMP. ITP + H2O <=> IMP + Diphosphate (R00720, EC 3.6.1.66). Catalysed by XTP/dITP diphosphohydrolase: BBD33_11900.
- ITP <=> IDP. ATP + IDP <=> ADP + ITP (R00722, EC 2.7.4.6). Catalysed by nucleoside-diphosphate kinase: BBD33_11635.
- Ethanol <=> Acetaldehyde. Ethanol + NADP+ <=> Acetaldehyde + NADPH + H+ (R00746, EC 1.1.1.2). Catalysed by alcohol dehydrogenase (NADP+): BBD33_13640.
- Ethanol <=> Acetaldehyde. Ethanol + NAD+ <=> Acetaldehyde + NADH + H+ (R00754, EC 1.1.1.1). Catalysed by alcohol dehydrogenase, propanol-preferring: BBD33_07585.
- Mannitol <=> D-Fructose. Mannitol + NAD+ <=> D-Fructose + NADH + H+ (R00868, EC 1.1.1.67). Catalysed by mannitol 2-dehydrogenase: BBD33_02405.
- Dolichyl phosphate D-mannose <=> GDP-mannose + Dolichyl phosphate. GDP-mannose + Dolichyl phosphate <=> GDP + Dolichyl phosphate D-mannose (R01009, EC 2.4.1.83). Catalysed by dolichol-phosphate mannosyltransferase: BBD33_02505.
- D-Ribose <=> D-Ribose 5-phosphate. ATP + D-Ribose <=> ADP + D-Ribose 5-phosphate (R01051, EC 2.7.1.15). Catalysed by ribokinase: BBD33_06575.
- O-Acetyl-L-homoserine <=> L-Homocysteine. O-Acetyl-L-homoserine + Hydrogen sulfide <=> L-Homocysteine + Acetate (R01287, EC 2.5.1.49). Catalysed by O-acetylhomoserine (thiol)-lyase: BBD33_05330.
- 2-Oxosuccinamate <=> Oxaloacetate. 2-Oxosuccinamate + H2O <=> Oxaloacetate + Ammonia (R00348, EC 3.5.1.3). Catalysed by omega-amidase: BBD33_03650.
- Cob(I)alamin <=> Cobamide coenzyme. ATP + Cob(I)alamin <=> Triphosphate + Cobamide coenzyme (R01492, EC 2.5.1.17). Catalysed by cob(I)alamin adenosyltransferase: BBD33_06950.
- Deoxycytidine <=> dCMP. dCMP + H2O <=> Deoxycytidine + Orthophosphate (R01664, EC 3.1.3.5). Catalysed by 5'/3'-nucleotidase: BBD33_03365.
- Deoxycytidine <=> dCMP. ATP + Deoxycytidine <=> ADP + dCMP (R01666, EC 2.7.1.74). Catalysed by deoxyadenosine/deoxycytidine kinase: BBD33_09605.
- Pyridoxal <=> Pyridoxamine. Pyridoxamine + H2O + Oxygen <=> Pyridoxal + Ammonia + Hydrogen peroxide (R01710, EC 1.4.3.5). Catalysed by pyridoxamine 5'-phosphate oxidase: BBD33_01035.
- Pyridoxal <=> Pyridoxine. Pyridoxine + Oxygen <=> Pyridoxal + Hydrogen peroxide (R01711, EC 1.4.3.5). Catalysed by pyridoxamine 5'-phosphate oxidase: BBD33_01035.
- (R)-S-Lactoylglutathione <=> (R)-Lactate. (R)-S-Lactoylglutathione + H2O <=> Glutathione + (R)-Lactate (R01736, EC 3.1.2.6). Catalysed by hydroxyacylglutathione hydrolase: BBD33_01315, BBD33_02845, BBD33_06895, BBD33_16570.
- O-Acetyl-L-homoserine <=> L-Homoserine. Acetyl-CoA + L-Homoserine <=> CoA + O-Acetyl-L-homoserine (R01776, EC 2.3.1.31). Catalysed by homoserine O-acetyltransferase/O-succinyltransferase: BBD33_05455.
- O-Acetyl-L-homoserine <=> L-Homocysteine. O-Acetyl-L-homoserine + Thiosulfate + Thioredoxin + H+ <=> L-Homocysteine + Sulfite + Thioredoxin disulfide + Acetate (R02026). Catalysed by O-acetylhomoserine (thiol)-lyase: BBD33_05330.
- Nicotinamide-beta-riboside <=> Nicotinamide. Nicotinamide-beta-riboside + Orthophosphate <=> Nicotinamide + alpha-D-Ribose 1-phosphate (R02294, EC 2.4.2.1). Catalysed by purine-nucleoside phosphorylase: BBD33_00525.
- Nicotinamide-beta-riboside <=> Nicotinamide D-ribonucleotide. Nicotinamide D-ribonucleotide + H2O <=> Nicotinamide-beta-riboside + Orthophosphate (R02323, EC 3.1.3.5). Catalysed by 5'/3'-nucleotidase: BBD33_03365.
- Nicotinamide D-ribonucleotide <=> NAD+. ATP + Nicotinamide D-ribonucleotide <=> Diphosphate + NAD+ (R00137, EC 2.7.7.18). Catalysed by nicotinate-nucleotide adenylyltransferase: BBD33_05350.
- 2,4-Diketo-3-deoxy-L-fuconate <=> (S)-Lactate. 2,4-Diketo-3-deoxy-L-fuconate + H2O <=> (S)-Lactate + Pyruvate (R10691, EC 3.7.1.26). Catalysed by 2,4-didehydro-3-deoxy-L-rhamnonate hydrolase: BBD33_05540.
- Deoxycytidine <=> Deoxyuridine. Deoxycytidine + H2O <=> Deoxyuridine + Ammonia (R02485, EC 3.5.4.5). Catalysed by cytidine deaminase: BBD33_08900, BBD33_12010.
- Deoxyuridine <=> dUMP. ATP + Deoxyuridine <=> ADP + dUMP (R02099, EC 2.7.1.21). Catalysed by thymidine kinase: BBD33_03470.
- Deoxyuridine <=> dUMP. dUMP + H2O <=> Deoxyuridine + Orthophosphate (R02102, EC 3.1.3.5). Catalysed by 5'/3'-nucleotidase: BBD33_03365.
- Deoxyuridine <=> Uracil. Deoxyuridine + Orthophosphate <=> Uracil + 2-Deoxy-D-ribose 1-phosphate (R02484, EC 2.4.2.3, 2.4.2.1). Catalysed by uridine phosphorylase: BBD33_10910; purine-nucleoside phosphorylase: BBD33_00525.
- beta-D-Fructose 6-phosphate <=> alpha-D-Glucose 6-phosphate. alpha-D-Glucose 6-phosphate <=> beta-D-Fructose 6-phosphate (R02740, EC 5.3.1.9). Catalysed by glucose-6-phosphate isomerase: BBD33_04305.
- 2-Deoxy-D-ribose 5-phosphate <=> D-Glyceraldehyde 3-phosphate. 2-Deoxy-D-ribose 5-phosphate <=> D-Glyceraldehyde 3-phosphate + Acetaldehyde (R01066, EC 4.1.2.4). Catalysed by deoxyribose-phosphate aldolase: BBD33_00480.
- 2-Deoxy-D-ribose 5-phosphate <=> Deoxyribose. 2-Deoxy-D-ribose 5-phosphate + ADP <=> Deoxyribose + ATP (R02750, EC 2.7.1.15). Catalysed by ribokinase: BBD33_06575.
- 3-Oxoacyl-[acyl-carrier protein] <=> (3R)-3-Hydroxyacyl-[acyl-carrier protein]. (3R)-3-Hydroxyacyl-[acyl-carrier protein] + NADP+ <=> 3-Oxoacyl-[acyl-carrier protein] + NADPH + H+ (R02767, EC 1.1.1.100). Catalysed by 3-oxoacyl-[acyl-carrier protein] reductase: BBD33_03450.
- (3R)-3-Hydroxyacyl-[acyl-carrier protein] <=> trans-2,3-Dehydroacyl-[acyl-carrier protein]. (3R)-3-Hydroxyacyl-[acyl-carrier protein] <=> trans-2,3-Dehydroacyl-[acyl-carrier protein] + H2O (R10208, EC 4.2.1.59). Catalysed by UDP-3-O-[3-hydroxymyristoyl] N-acetylglucosamine deacetylase / 3-hydroxyacyl-[acyl-carrier-protein] dehydratase: BBD33_08735.
- UDP-N-acetylmuramoyl-L-alanine <=> UDP-N-acetylmuramoyl-L-alanyl-D-glutamate. ATP + UDP-N-acetylmuramoyl-L-alanine + D-Glutamate <=> ADP + Orthophosphate + UDP-N-acetylmuramoyl-L-alanyl-D-glutamate (R02783, EC 6.3.2.9). Catalysed by UDP-N-acetylmuramoylalanine--D-glutamate ligase: BBD33_02980.
- UDP-N-acetylmuramoyl-L-alanyl-gamma-D-glutamyl-L-lysine <=> UDPMurNAc(oyl-L-Ala-D-gamma-Glu-L-Lys-D-Ala-D-Ala). ATP + UDP-N-acetylmuramoyl-L-alanyl-gamma-D-glutamyl-L-lysine + D-Alanyl-D-alanine <=> ADP + Orthophosphate + UDPMurNAc(oyl-L-Ala-D-gamma-Glu-L-Lys-D-Ala-D-Ala) (R04573, EC 6.3.2.10). Catalysed by Alr-MurF fusion protein: BBD33_03475; UDP-N-acetylmuramoyl-tripeptide--D-alanyl-D-alanine ligase: BBD33_13100.
- UDPMurNAc(oyl-L-Ala-D-gamma-Glu-L-Lys-D-Ala-D-Ala) <=> MurAc(oyl-L-Ala-D-gamma-Glu-L-Lys-D-Ala-D-Ala)-diphospho-undecaprenol. UDPMurNAc(oyl-L-Ala-D-gamma-Glu-L-Lys-D-Ala-D-Ala) + di-trans,poly-cis-Undecaprenyl phosphate <=> UMP + MurAc(oyl-L-Ala-D-gamma-Glu-L-Lys-D-Ala-D-Ala)-diphospho-undecaprenol (R05629, EC 2.7.8.13). Catalysed by phospho-N-acetylmuramoyl-pentapeptide-transferase: BBD33_02985.
- MurAc(oyl-L-Ala-D-gamma-Glu-L-Lys-D-Ala-D-Ala)-diphospho-undecaprenol <=> Undecaprenyl-diphospho-N-acetylmuramoyl-(N-acetylglucosamine)-L-alanyl-gamma-D-glutamyl-L-lysyl-D-alanyl-D-alanine. MurAc(oyl-L-Ala-D-gamma-Glu-L-Lys-D-Ala-D-Ala)-diphospho-undecaprenol + UDP-N-acetyl-alpha-D-glucosamine <=> Undecaprenyl-diphospho-N-acetylmuramoyl-(N-acetylglucosamine)-L-alanyl-gamma-D-glutamyl-L-lysyl-D-alanyl-D-alanine + UDP (R05662, EC 2.4.1.227). Catalysed by UDP-N-acetylglucosamine--N-acetylmuramyl-(pentapeptide) pyrophosphoryl-undecaprenol N-acetylglucosamine transferase: BBD33_02970.
- XTP <=> Xanthosine 5'-phosphate. XTP + H2O <=> Xanthosine 5'-phosphate + Diphosphate (R02720, EC 3.6.1.66). Catalysed by XTP/dITP diphosphohydrolase: BBD33_11900.
- Pantetheine <=> Pantetheine 4'-phosphate. ATP + Pantetheine <=> ADP + Pantetheine 4'-phosphate (R02971, EC 2.7.1.33). Catalysed by type III pantothenate kinase: BBD33_03805.
- UDP-N-acetylmuramoyl-L-alanine <=> UDP-N-acetylmuramate. ATP + UDP-N-acetylmuramate + L-Alanine <=> ADP + Orthophosphate + UDP-N-acetylmuramoyl-L-alanine (R03193, EC 6.3.2.8). Catalysed by UDP-N-acetylmuramate--alanine ligase: BBD33_02960.
- 3'-AMP <=> Adenosine. 3'-AMP + H2O <=> Adenosine + Orthophosphate (R01562, EC 3.1.3.6). Catalysed by 5'/3'-nucleotidase: BBD33_03365.
- 3'-UMP <=> Uridine. 3'-UMP + H2O <=> Uridine + Orthophosphate (R01877, EC 3.1.3.6). Catalysed by 5'/3'-nucleotidase: BBD33_03365.
- Carbamate <=> Carbamoyl phosphate. ATP + Carbamate <=> ADP + Carbamoyl phosphate (R01395, EC 6.3.5.5). Catalysed by carbamoyl-phosphate synthase large subunit: BBD33_12315; carbamoyl-phosphate synthase small subunit: BBD33_12320.
- D-Allose 6-phosphate <=> D-Allulose 6-phosphate (R09030, EC 5.3.1.6). Catalysed by ribose 5-phosphate isomerase B: BBD33_03505.
- L-Selenocysteine <=> L-Alanine + Hydrogen selenide. L-Selenocysteine + Reduced acceptor <=> Hydrogen selenide + L-Alanine + Acceptor (R03599, EC 4.4.1.16). Catalysed by cysteine desulfurase / selenocysteine lyase: BBD33_03885.
- Glutaminyl-tRNA <=> L-Glutamine. ATP + L-Glutamine + tRNA(Gln) <=> AMP + Diphosphate + Glutaminyl-tRNA (R03652, EC 6.1.1.18). Catalysed by glutaminyl-tRNA synthetase: BBD33_07635.
- Phylloquinone <=> Phylloquinol. Phylloquinone + NADH + H+ <=> Phylloquinol + NAD+ (R03816, EC 1.6.5.2). Catalysed by NAD(P)H dehydrogenase (quinone): BBD33_13490; NAD(P)H dehydrogenase (quinone): BBD33_11400.
- L-Glutamyl-tRNA(Gln) <=> L-Glutamate. ATP + L-Glutamate + tRNA(Gln) <=> AMP + Diphosphate + L-Glutamyl-tRNA(Gln) (R03651, EC 6.1.1.24). Catalysed by nondiscriminating glutamyl-tRNA synthetase: BBD33_02055.
- 3'-CMP <=> Cytidine. 3'-CMP + H2O <=> Cytidine + Orthophosphate (R02370, EC 3.1.3.6). Catalysed by 5'/3'-nucleotidase: BBD33_03365.
- Globoside <=> alpha-D-Galactosyl-(1->4)-beta-D-galactosyl-(1->4)-beta-D-glucosyl-(1<->1)-ceramide. alpha-D-Galactosyl-(1->4)-beta-D-galactosyl-(1->4)-beta-D-glucosyl-(1<->1)-ceramide + N-Acetyl-D-galactosamine <=> Globoside + H2O (R04184, EC 3.2.1.52). Catalysed by hexosaminidase: BBD33_02070, BBD33_07130, BBD33_11115, BBD33_15000.
- alpha-D-Galactosyl-(1->4)-beta-D-galactosyl-(1->4)-beta-D-glucosyl-(1<->1)-ceramide <=> Lactosylceramide. alpha-D-Galactosyl-(1->4)-beta-D-galactosyl-(1->4)-beta-D-glucosyl-(1<->1)-ceramide + H2O <=> D-Galactose + Lactosylceramide (R03618, EC 3.2.1.22). Catalysed by alpha-galactosidase: BBD33_14110, BBD33_14140.
- (2S,3S)-3-Hydroxy-2-methylbutanoyl-CoA <=> 2-Methylacetoacetyl-CoA. (2S,3S)-3-Hydroxy-2-methylbutanoyl-CoA + NAD+ <=> 2-Methylacetoacetyl-CoA + NADH + H+ (R04203, EC 1.1.1.35). Catalysed by 3-hydroxyacyl-CoA dehydrogenase: BBD33_17015.
- O-1-Alk-1-enyl-2-acyl-sn-glycero-3-phosphoethanolamine <=> 1-Alkenyl-2-acylglycerol. O-1-Alk-1-enyl-2-acyl-sn-glycero-3-phosphoethanolamine + H2O <=> 1-Alkenyl-2-acylglycerol + Ethanolamine phosphate (R07381, EC 3.1.4.3). Catalysed by phospholipase C: BBD33_10505.
- N-Acetyl-D-galactosaminyl-(N-acetylneuraminyl)-D-galactosyl-D-glucosylceramide <=> GM3. N-Acetyl-D-galactosaminyl-(N-acetylneuraminyl)-D-galactosyl-D-glucosylceramide + H2O <=> GM3 + N-Acetyl-D-galactosamine (R04586, EC 3.2.1.52). Catalysed by hexosaminidase: BBD33_02070, BBD33_07130, BBD33_11115, BBD33_15000.
- GM3 <=> Lactosylceramide. Lactosylceramide + N-Acetylneuraminate <=> GM3 + H2O (R03491, EC 3.2.1.18). Catalysed by sialidase-1: BBD33_05820.
- L-Selenocystathionine <=> Selenohomocysteine. L-Selenocystathionine + H2O <=> Selenohomocysteine + Ammonia + Pyruvate (R04941, EC 4.4.1.13). Catalysed by cysteine-S-conjugate beta-lyase: BBD33_14905.
- Selenohomocysteine <=> L-Selenomethionine. Selenohomocysteine + 5-Methyltetrahydropteroyltri-L-glutamate <=> L-Selenomethionine + Tetrahydropteroyltri-L-glutamate (R09365, EC 2.1.1.13, 2.1.1.14). Catalysed by 5-methyltetrahydrofolate--homocysteine methyltransferase: BBD33_05470, BBD33_05480; 5-methyltetrahydropteroyltriglutamate--homocysteine methyltransferase: BBD33_08545, BBD33_16030.
- L-Selenomethionine <=> Selenomethionyl-tRNA(Met). ATP + L-Selenomethionine + tRNA(Met) <=> AMP + Diphosphate + Selenomethionyl-tRNA(Met) (R04773, EC 6.1.1.10). Catalysed by methionyl-tRNA synthetase: BBD33_10700.
- GA2 <=> Lactosylceramide. GA2 + H2O <=> Lactosylceramide + N-Acetyl-D-galactosamine (R03492, EC 3.2.1.52). Catalysed by hexosaminidase: BBD33_02070, BBD33_07130, BBD33_11115, BBD33_15000.
- Guanosine 3'-phosphate <=> Guanosine. Guanosine 3'-phosphate + H2O <=> Guanosine + Orthophosphate (R02148, EC 3.1.3.6). Catalysed by 5'/3'-nucleotidase: BBD33_03365.
- trans-3-Chloroallyl aldehyde <=> trans-3-Chloro-2-propene-1-ol. trans-3-Chloro-2-propene-1-ol + NAD+ <=> trans-3-Chloroallyl aldehyde + NADH + H+ (R05233, EC 1.1.1.1). Catalysed by alcohol dehydrogenase, propanol-preferring: BBD33_07585.
- cis-3-Chloroallyl aldehyde <=> cis-3-Chloro-2-propene-1-ol. cis-3-Chloro-2-propene-1-ol + NAD+ <=> cis-3-Chloroallyl aldehyde + NADH + H+ (R05234, EC 1.1.1.1). Catalysed by alcohol dehydrogenase, propanol-preferring: BBD33_07585.
- Chloroacetic acid <=> Glycolate. Chloroacetic acid + H2O <=> Glycolate + Hydrochloric acid (R05287, EC 3.8.1.2). Catalysed by 2-haloacid dehalogenase: BBD33_15790.
- L-Allothreonine <=> Glycine. L-Allothreonine <=> Glycine + Acetaldehyde (R06171, EC 4.1.2.48). Catalysed by threonine aldolase: BBD33_08995, BBD33_10890.
- (6Z,9Z,12Z)-Octadecatrienoic acid <=> Linoleate. Linoleate + 2 Reduced ferredoxin + Oxygen + 2 H+ <=> (6Z,9Z,12Z)-Octadecatrienoic acid + 2 Oxidized ferredoxin + 2 H2O (R07063, EC 1.14.19.46). Catalysed by sn-1 linoleoyl-lipid 6-desaturase: BBD33_05475.
- Linamarin <=> Acetone cyanohydrin. Linamarin + H2O <=> Acetone cyanohydrin + beta-D-Glucose (R10040, EC 3.2.1.21). Catalysed by beta-glucosidase: BBD33_06610, BBD33_11145, BBD33_15510.
- (S)-2-Aminobutanoate <=> 2-Oxobutanoate. (S)-2-Aminobutanoate + 2-Oxoglutarate <=> 2-Oxobutanoate + L-Glutamate (R10991, EC 2.6.1.42). Catalysed by branched-chain amino acid aminotransferase: BBD33_12575.
- H. pylori KDO2-lipid IVA <=> Stearoyl-KDO2-lipid IVA. Octadecanoyl-[acyl-carrier protein] + H. pylori KDO2-lipid IVA <=> Stearoyl-KDO2-lipid IVA + Acyl-carrier protein (R12193, EC 2.3.1.-). Catalysed by Kdo2-lipid IVA lauroyltransferase/acyltransferase: BBD33_12945.
- Daidzin <=> Daidzein. Daidzin + H2O <=> Daidzein + beta-D-Glucose (R13051, EC 3.2.1.21). Catalysed by beta-glucosidase: BBD33_06610, BBD33_11145, BBD33_15510.
- beta-L-Fucopyranose <=> L-Fucono-1,5-lactone. beta-L-Fucopyranose + NADP+ <=> L-Fucono-1,5-lactone + NADPH + H+ (R13105, EC 1.1.1.435). Catalysed by L-fucose dehydrogenase: BBD33_05555.
- 2-Aminoethylphosphonate <=> Phosphonoacetaldehyde. 2-Aminoethylphosphonate + Oxygen + H2O <=> Phosphonoacetaldehyde + Ammonia + Hydrogen peroxide (R13389, EC 1.5.3.27). Catalysed by 2-(methylaminoethyl)phosphonate oxidase: BBD33_05630.
- Acyl-[acyl-carrier protein] + Malonyl-[acyl-carrier protein] <=> 3-Oxoacyl-[acyl-carrier protein] + CO2 + Acyl-carrier protein (R02768, EC 2.3.1.179). Catalysed by 3-oxoacyl-[acyl-carrier-protein] synthase II: BBD33_01665, BBD33_14370, BBD33_16450.

## Other genes on the map
- BBD33_04375: cytochrome C [K00406]
- BBD33_15805: cytochrome C [K00406]
- BBD33_17255: ATP synthase F0 subunit A [K02108]
- BBD33_17245: ATP synthase F0 subunit B [K02109]
- BBD33_17250: ATP synthase F0 subunit C [K02110]
- BBD33_17235: F0F1 ATP synthase subunit alpha [K02111; EC 7.1.2.2, 7.2.2.1]
- BBD33_09855: F0F1 ATP synthase subunit beta [K02112; EC 7.1.2.2, 7.2.2.1]
- BBD33_17240: ATP synthase F1 subunit delta [K02113]
- BBD33_09860: ATPase [K02114]
- BBD33_17230: ATP synthase F1 subunit gamma [K02115]
- BBD33_03250: glucosamine-6-phosphate deaminase [K02564; EC 3.5.99.6]
- BBD33_06710: stress protein [K03279; EC 2.4.1.58]
- BBD33_03000: peptidoglycan glycosyltransferase [K03587; EC 3.4.16.4]
- BBD33_09540: monofunctional biosynthetic peptidoglycan transglycosylase [K03814; EC 2.4.99.28]
- BBD33_00500: NADH dehydrogenase [K03885; EC 1.6.5.9]
- BBD33_12095: NADH dehydrogenase [K03885; EC 1.6.5.9]
- BBD33_04005: peptidoglycan glycosyltransferase [K05366; EC 2.4.99.28, 3.4.16.4]
- BBD33_03690: peptidoglycan glycosyltransferase [K05515; EC 3.4.16.4]
- BBD33_10570: D-alanyl-D-alanine carboxypeptidase/D-alanyl-D-alanine-endopeptidase [K07259; EC 3.4.16.4, 3.4.21.-]
- BBD33_10735: D-alanyl-D-alanine carboxypeptidase/D-alanyl-D-alanine-endopeptidase [K07259; EC 3.4.16.4, 3.4.21.-]
- BBD33_11185: cytochrome C [K08738]
- BBD33_16405: cytochrome C [K08738]
- BBD33_04385: cytochrome C oxidase Cbb3 [K15862; EC 7.1.1.9]
- BBD33_15810: cytochrome C oxidase Cbb3 [K15862; EC 7.1.1.9]

## Modules complete in this genome
- Valine/isoleucine biosynthesis, pyruvate => valine / 2-oxobutanoate => isoleucine (M00019)
- Cysteine biosynthesis, serine => cysteine (M00021)
- Tryptophan biosynthesis, chorismate => tryptophan (M00023)
- Tetrahydrofolate biosynthesis, GTP => THF (M00126)
- C10-C20 isoprenoid biosynthesis, bacteria (M00364)
- Histidine biosynthesis, PRPP => histidine (M00026)
- De novo purine biosynthesis, PRPP + glutamine => IMP (M00048)
- Adenine ribonucleotide biosynthesis, IMP => ADP,ATP (M00049)
- Guanine ribonucleotide biosynthesis, IMP => GDP,GTP (M00050)
- Pyrimidine ribonucleotide biosynthesis, UMP => UDP/UTP,CDP/CTP (M00052)
- Deoxyribonucleotide biosynthesis, ADP/GDP/CDP/UDP => dATP/dGTP/dCTP/dUTP (M00053)
- beta-Oxidation, acyl-CoA synthesis (M00086)
- CMP-KDO biosynthesis, ribulose-5P => CMP-KDO (M00063)
- Histidine degradation, histidine => N-formiminoglutamate => glutamate (M00045)
- NADH:quinone oxidoreductase, prokaryotes (M00144)
- Citrate cycle, first carbon oxidation, oxaloacetate => 2-oxoglutarate (M00010)
- Citrate cycle, second carbon oxidation, 2-oxoglutarate => oxaloacetate (M00011)
- Glyoxylate cycle (M00012)
- Glycolysis, core module involving three-carbon compounds (M00002)
- Gluconeogenesis, oxaloacetate => fructose-6P (M00003)
- PRPP biosynthesis, ribose-5P => PRPP (M00005)
- Glycolysis (Embden-Meyerhof pathway), glucose => pyruvate (M00001)
- NAD biosynthesis, aspartate => quinolinate => NAD (M00115)
- Pantothenate biosynthesis, valine/L-aspartate => pantothenate (M00119)
- Pentose phosphate pathway, non-oxidative phase, fructose-6P => ribose-5P (M00007)
- Citrate cycle (TCA cycle, Krebs cycle) (M00009)
- Threonine biosynthesis, aspartate => homoserine => threonine (M00018)
- Coenzyme A biosynthesis, pantothenate => CoA (M00120)
- Biotin biosynthesis, pimeloyl-ACP/CoA => biotin (M00123)
- Lycopene biosynthesis, geranylgeranyl-PP => lycopene (M00097)
- Glycine cleavage system (M00621)
- Galactose degradation, Leloir pathway, galactose => alpha-D-glucose-1P (M00632)
- UDP-Gal biosynthesis, Gal => UDP-Gal (M00554)
- Isoleucine biosynthesis, threonine => 2-oxobutanoate => isoleucine (M00570)
- F-type ATPase, prokaryotes and chloroplasts (M00157)
- Leucine biosynthesis, 2-oxoisovalerate => 2-oxoisocaproate (M00432)
- Fatty acid biosynthesis, initiation (M00082)
- Fatty acid biosynthesis, elongation (M00083)
- CAM (Crassulacean acid metabolism), dark (M00168)
- Pyruvate oxidation, pyruvate => acetyl-CoA (M00307)
- Phosphatidylethanolamine (PE) biosynthesis, PA => PS => PE (M00093)
- dTDP-L-Rha biosynthesis, Glc-1P => dTDP-L-Rha (M00793)
- Glycogen biosynthesis, glucose-1P => glycogen/starch (M00854)
- Lipoic acid biosynthesis, plants and bacteria, octanoyl-ACP => dihydrolipoyl-E2/H (M00881)
- Proline degradation, proline => glutamate (M00970)
- Proline metabolism (M00972)
- Thiamine salvage pathway, HMP/HET => TMP (M00899)
- UDP-GlcA/GalA biosynthesis, UDP-Glc => UDP-GlcA => UDP-GalA (M00999)
- Methylcitrate cycle (M00982)
- GDP-Man biosynthesis, Fru-6P => GDP-Man (M01000)
